Glutamine Metabolism in Saccharomyces cerevisiae S288C
Subsystem of iMM904_peroxisome_fbc2 (silicolife/yeastchassis), a genome-scale metabolic model of Saccharomyces cerevisiae S288C. It holds 4 reactions and 6 genes.

1. anthranilate synthase, EC 4.1.3.27
   chorismate + L Glutamine => Anthranilate + L Glutamate + H + Pyruvate  (cytosol)
   Genes: TRP2 and TRP3

2. glutamine synthetase, EC 6.3.1.2
   ATP + L Glutamate + Ammonium => ADP + L Glutamine + H + Phosphate  (cytosol)
   Genes: GLN1

3. glutamine fructose 6 phosphate transaminase, EC 2.6.1.16
   D Fructose 6 phosphate + L Glutamine => D Glucosamine 6 phosphate + L Glutamate  (cytosol)
   Genes: GFA1 or YMR084W or YMR085W

4. glutaminase, EC 3.5.1.2
   L Glutamine + H2O => L Glutamate + Ammonium  (cytosol)

Genes: TRP2, TRP3, GFA1, YMR084W, YMR085W, GLN1